Carnobacterium_maltaromaticum_S39_bc39__testmultiplegenomes.RAST.fbamodel (TheMEMOLab/SalmonMicrobialGenomeAtlas_SMGA): Exchange and demand reactions
Organism: Carnobacterium maltaromaticum
126 reactions.

Boundary reactions, extracellular_0, both ways: Urea; H+; L-methionine R-oxide; Pb; L-alanylglycine; ala-L-Thr-L; ala-L-glu-L; Salicin; Cd2+; GLUM; D-Fructose; Glycerol-3-phosphate; L-Glutamate; Na+; Cu2+; L-Leucine; D-Mannitol; Cys-Gly; GLCN; NH3; L-Arginine; Ornithine; Maltose; K+; Glycerol; Gly-Met; Phosphate; L-Methionine; Citrate; Choline sulfate; Zn2+; Choline; ala-L-asp-L; D-Glucose; Sucrose; Dulcose; Gly-Phe; GABA; Spermidine; Ferrichrome; D-Methionine; N-Acetyl-D-glucosamine; Butyro-betaine; Gly-Cys; Ursin; Putrescine; XAN; Gly-Gln; Allantoin; Riboflavin; Sorbitol; Mg; D-Mannose; Fe2+; BET; Formate; Gly-Tyr; fe3; Mn2+; Co2+; ARSENOBETAINE; L-Methionine S-oxide; Hg2+; Ala-Leu; Aminoethanol; gly-asp-L; TRHL; D-Ribose; HYXN; crotonobetaine; gly-pro-L; Sulfate; Gly-Leu; L-Isoleucine; BIOT; L-Ascorbate; O2; gly-glu-L; Ala-Gln; Uracil; L-Glutamine; met-L-ala-L; L-Valine; gly-asn-L; Methanol; Ala-His; L-Malate; CELB; N-Acetylmuramate; Enterobactin; Fe-enterochlin; CO2; Methane; H2; H2O; Cbl; L-Phenylalanine; Thiamin; Pyridoxal; Folate; L-Asparagine; L-Proline; S-Adenosyl-L-methionine; L-Cysteine; L-Aspartate; L-Histidine; L-Lysine; Niacin; Glycine; L-Tyrosine; L-Tryptophan; L-Threonine; PAN; L-Serine; L-Alanine; Heme; Ethanol; 1,2-Diacyl-sn-glycerol dioctadecanoyl; S-Ribosylhomocysteine; 5-Aminolevulinate; Myristic acid; Stachyose; Cl-; Ca2+.
Boundary reactions, cytosol_0, both ways: 4-5-dihydroxy-2-3-pentanedione; Biomass.